# Cardiolipin Biosynthesis CL(i-13:0/i-12:0/a-15:0/i-13:0) (SMP0056928, PW057849)

Organism: Homo sapiens
Category: Metabolite Pathway / Disease

## Reactions
1. NADH + Dihydroxyacetone phosphate + Hydrogen Ion => NAD + Glycerol 3-phosphate; enzyme: Glycerol-3-phosphate dehydrogenase [NAD(+)], cytoplasmic (GPD1)
2. Isotridecanoyl-CoA + Glycerol 3-phosphate => Coenzyme A + LPA(i-13:0/0:0); enzyme: Glycerol-3-phosphate acyltransferase 1, mitochondrial (GPAM)
3. LPA(i-13:0/0:0) + Isododecanoyl-CoA => Coenzyme A + PA(i-13:0/i-12:0); enzyme: 1-acyl-sn-glycerol-3-phosphate acyltransferase epsilon (AGPAT5)
4. Cytidine triphosphate + PA(i-13:0/i-12:0) => CDP-DG(i-13:0/i-12:0) + Pyrophosphate; enzyme: Phosphatidate cytidylyltransferase 2 (CDS2); EC 2.7.7.41
5. CDP-DG(i-13:0/i-12:0) + Glycerol 3-phosphate => Cytidine monophosphate + PGP(i-13:0/i-12:0); enzyme: CDP-diacylglycerol--glycerol-3-phosphate 3-phosphatidyltransferase, mitochondrial (PGS1); EC 2.7.8.5
6. Water + PGP(i-13:0/i-12:0) => PG(i-13:0/i-12:0) + Phosphate; enzyme: Phosphatidylglycerophosphatase and protein-tyrosine phosphatase 1 (PTPMT1)
7. CDP-DG(a-15:0/i-13:0) + PG(i-13:0/i-12:0) => Cytidine monophosphate + CL(i-13:0/i-12:0/a-15:0/i-13:0); enzyme: Cardiolipin synthase (CRLS1)

## Linked pathways
Glycolysis via Dihydroxyacetone phosphate

## Proteins
Phosphatidate cytidylyltransferase 2 (CDS2, O95674); Cardiolipin synthase (CRLS1, Q9UJA2); CDP-diacylglycerol--glycerol-3-phosphate 3-phosphatidyltransferase, mitochondrial (PGS1, Q32NB8); Glycerol-3-phosphate acyltransferase 1, mitochondrial (GPAM, Q9HCL2); Glycerol-3-phosphate dehydrogenase [NAD(+)], cytoplasmic (GPD1, P21695); Phosphatidylglycerophosphatase and protein-tyrosine phosphatase 1 (PTPMT1, Q8WUK0); 1-acyl-sn-glycerol-3-phosphate acyltransferase epsilon (AGPAT5, Q9NUQ2)

## Metabolites
CDP-DG(a-15:0/i-13:0); CDP-DG(i-13:0/i-12:0); CL(i-13:0/i-12:0/a-15:0/i-13:0); Coenzyme A; Cytidine monophosphate; Cytidine triphosphate; Dihydroxyacetone phosphate; Glycerol 3-phosphate; Hydrogen Ion; Isododecanoyl-CoA; Isotridecanoyl-CoA; LPA(i-13:0/0:0); NAD; NADH; PA(i-13:0/i-12:0); PG(i-13:0/i-12:0); PGP(i-13:0/i-12:0); Phosphate; Pyrophosphate; Water

## Summary
Cardiolipin (CL) is an important component of the inner mitochondrial membrane where it constitutes about 20% of the total lipid composition. It is essential for the optimal function of numerous enzymes that are involved in mitochondrial energy metabolism. (Wikipedia) Cardiolipin biosynthesis occurs mainly in the mitochondria, but there also exists an alternative synthesis route for CDP-diacylglycerol that takes place in the endoplasmic reticulum. This second route may supplement this pathway. All membrane-localized enzymes are coloured dark green in the image. First, dihydroxyacetone phosphate (or glycerone phosphate) from glycolysis is used by the cytosolic enzyme glycerol-3-phosphate dehydrogenase [NAD(+)] to synthesize sn-glycerol 3-phosphate. Second, the mitochondrial outer membrane enzyme glycerol-3-phosphate acyltransferase esterifies an acyl-group to the sn-1 position of sn-glycerol 3-phosphate to form 1-acyl-sn-glycerol 3-phosphate (lysophosphatidic acid or LPA). Third, the enzyme 1-acyl-sn-glycerol-3-phosphate acyltransferase converts LPA into phosphatidic acid (PA or 1,2-diacyl-sn-glycerol 3-phosphate) by esterifying an acyl-group to the sn-2 position of the glycerol backbone. PA is then transferred to the inner mitochondrial membrane to continue cardiolipin synthesis. Fourth, magnesium-dependent phosphatidate cytidylyltransferase catalyzes the conversion of PA into CDP-diacylglycerol. Fifth, CDP-diacylglycerol--glycerol-3-phosphate 3-phosphatidyltransferase synthesizes phosphatidylglycerophosphate (PGP). Sixth, phosphatidylglycerophosphatase and protein-tyrosine phosphatase dephosphorylates PGP to form phosphatidylglycerol (PG). Last, cardiolipin synthase catalyzes the synthesis of cardiolipin by transferring a phosphatidyl group from a second CDP-diacylglycerol to PG. It requires a divalent metal cation cofactor. Newly synthesized cardiolipins undergo remodeling, a process carried out by the enzyme tafazzin. A mutated tafazzin gene disrupts this post-synthetic remodeling and causes Barth syndrome (BTHS), an X-linked human disease (PMID: 16973164). BTHS patients seem to lack acyl specificity and consequently, many potential cardiolipin species can exist (PMID: 16226238).

## References
PMID 16678169, PMID 21173190, PMID 22409430, PMID 18238778, PMID 16460752, PMID 24549054, PMID 7772607, PMID 14702039, PMID 17974005